Pathway: Metabolic pathways - Andrographis paniculata (part 6 of 12)
KEGG pathway apan01100
Organism: Andrographis paniculata (Eukaryotes > Plants > Eudicots > Acanthus family)
Derived from the reference map by orthology, which does not show that the pathway is active here.

GPI-anchor biosynthesis, core oligosaccharide (module M00065, partly present):
9. (GlcN)1 (Ino(acyl)-P)1 (Man)3 (EtN)2 (P)2 <=> (GlcN)1 (Ino(acyl)-P)1 (Man)3 (EtN)3 (P)3. Phosphatidylethanolamine + G13044 <=> 1,2-Diacyl-sn-glycerol + G13152 (R12702, EC 2.7.-.-). Catalysed by GPI ethanolamine phosphate transferase 2/3 subunit F: 127254242; ethanolamine phosphate transferase 2 subunit G: 127260252.

Pimeloyl-ACP biosynthesis, BioC-BioH pathway, malonyl-ACP => pimeloyl-ACP (module M00572, partly present):
1. Malonyl-[acyl-carrier protein] <=> Malonyl-[acp] methyl ester. Reaction R09543. No gene is listed for this step.
2. Malonyl-[acp] methyl ester <=> 3-Ketoglutaryl-[acp] methyl ester. Malonyl-[acp] methyl ester + Malonyl-[acyl-carrier protein] <=> 3-Ketoglutaryl-[acp] methyl ester + CO2 + Acyl-carrier protein (R10115, EC 2.3.1.179). Catalysed by 3-oxoacyl-[acyl-carrier-protein] synthase II: 127239801, 127243993, 127248102, 127249645, 127251951, 127255772, 127262920, 127264087.
3. 3-Ketoglutaryl-[acp] methyl ester <=> 3-Hydroxyglutaryl-[acp] methyl ester. 3-Ketoglutaryl-[acp] methyl ester + NADPH + H+ <=> 3-Hydroxyglutaryl-[acp] methyl ester + NADP+ (R10116, EC 1.1.1.100). Catalysed by 3-oxoacyl-[acyl-carrier protein] reductase: 127240053, 127241413, 127245450, 127256703, 127264033.
4. 3-Hydroxyglutaryl-[acp] methyl ester <=> Enoylglutaryl-[acp] methyl ester. 3-Hydroxyglutaryl-[acp] methyl ester <=> Enoylglutaryl-[acp] methyl ester + H2O (R10117, EC 4.2.1.59). Catalysed by 3-hydroxyacyl-[acyl-carrier-protein] dehydratase: 127252574, 127260609.
5. Enoylglutaryl-[acp] methyl ester <=> Glutaryl-[acp] methyl ester. Enoylglutaryl-[acp] methyl ester + NADPH + H+ <=> Glutaryl-[acp] methyl ester + NADP+ (R10118, EC 1.3.1.10). Catalysed by enoyl-[acyl-carrier protein] reductase I: 127242797, 127257938.
6. Glutaryl-[acp] methyl ester <=> 3-Ketopimeloyl-[acp] methyl ester. Glutaryl-[acp] methyl ester + Malonyl-[acyl-carrier protein] <=> 3-Ketopimeloyl-[acp] methyl ester + CO2 + Acyl-carrier protein (R10119, EC 2.3.1.179). Catalysed by 3-oxoacyl-[acyl-carrier-protein] synthase II: 127239801, 127243993, 127248102, 127249645, 127251951, 127255772, 127262920, 127264087.
7. 3-Ketopimeloyl-[acp] methyl ester <=> 3-Hydroxypimeloyl-[acp] methyl ester. 3-Ketopimeloyl-[acp] methyl ester + NADPH + H+ <=> 3-Hydroxypimeloyl-[acp] methyl ester + NADP+ (R10120, EC 1.1.1.100). Catalysed by 3-oxoacyl-[acyl-carrier protein] reductase: 127240053, 127241413, 127245450, 127256703, 127264033.
8. 3-Hydroxypimeloyl-[acp] methyl ester <=> Enoylpimeloyl-[acp] methyl ester. 3-Hydroxypimeloyl-[acp] methyl ester <=> Enoylpimeloyl-[acp] methyl ester + H2O (R10121, EC 4.2.1.59). Catalysed by 3-hydroxyacyl-[acyl-carrier-protein] dehydratase: 127252574, 127260609.
9. Enoylpimeloyl-[acp] methyl ester <=> Pimeloyl-[acyl-carrier protein] methyl ester. Enoylpimeloyl-[acp] methyl ester + NADPH + H+ <=> Pimeloyl-[acyl-carrier protein] methyl ester + NADP+ (R10122, EC 1.3.1.10). Catalysed by enoyl-[acyl-carrier protein] reductase I: 127242797, 127257938.
10. Pimeloyl-[acyl-carrier protein] methyl ester <=> Pimeloyl-[acyl-carrier protein]. Reaction R09725. No gene is listed for this step.

Heme biosynthesis, bacteria, glutamyl-tRNA => coproporphyrin III => heme (module M00926, partly present):
1. L-Glutamyl-tRNA(Glu) <=> (S)-4-Amino-5-oxopentanoate. Reaction R04109 (127248229, 127256558), as in step 2 of module M00121.
2. (S)-4-Amino-5-oxopentanoate <=> 5-Aminolevulinate. Reaction R02272 (127264239), as in step 3 of module M00121.
3. 5-Aminolevulinate <=> Porphobilinogen. Reaction R00036 (127256970), as in step 4 of module M00121.
4. Porphobilinogen <=> Hydroxymethylbilane. Reaction R00084 (127254510), as in step 5 of module M00121.
5. Hydroxymethylbilane <=> Uroporphyrinogen III. Reaction R03165 (127246774), as in step 6 of module M00121.
6. Uroporphyrinogen III <=> Coproporphyrinogen III. Reaction R03197 (127245860, 127261092), as in step 7 of module M00121.
7. Coproporphyrinogen III <=> Coproporphyrin III. Coproporphyrinogen III + 3 Oxygen <=> Coproporphyrin III + 3 Hydrogen peroxide (R04178, EC 1.3.3.15). Catalysed by protoporphyrinogen/coproporphyrinogen III oxidase: 127244526, 127258862.
8. Coproporphyrin III <=> Fe-coproporphyrin III. Fe-coproporphyrin III + 2 H+ <=> Coproporphyrin III + Fe2+ (R11329, EC 4.99.1.9). Catalysed by protoporphyrin/coproporphyrin ferrochelatase: 127248633, 127250064.
9. Fe-coproporphyrin III <=> Heme. Reaction R11522. No gene is listed for this step.

KDO2-lipid A biosynthesis, Raetz pathway, LpxL-LpxM type (module M00060, partly present):
1. UDP-N-acetyl-alpha-D-glucosamine <=> UDP-3-O-(3-hydroxytetradecanoyl)-N-acetylglucosamine. (3R)-3-Hydroxytetradecanoyl-[acyl-carrier protein] + UDP-N-acetyl-alpha-D-glucosamine <=> Acyl-carrier protein + UDP-3-O-(3-hydroxytetradecanoyl)-N-acetylglucosamine (R04567, EC 2.3.1.129). Catalysed by UDP-N-acetylglucosamine acyltransferase: 127251815.
2. UDP-3-O-(3-hydroxytetradecanoyl)-N-acetylglucosamine <=> UDP-3-O-(3-hydroxytetradecanoyl)-D-glucosamine. UDP-3-O-(3-hydroxytetradecanoyl)-N-acetylglucosamine + H2O <=> UDP-3-O-(3-hydroxytetradecanoyl)-D-glucosamine + Acetate (R04587, EC 3.5.1.108). Catalysed by UDP-3-O-[3-hydroxymyristoyl] N-acetylglucosamine deacetylase: 127260972.
3. UDP-3-O-(3-hydroxytetradecanoyl)-D-glucosamine <=> UDP-2,3-bis(3-hydroxytetradecanoyl)glucosamine. UDP-3-O-(3-hydroxytetradecanoyl)-D-glucosamine + (3R)-3-Hydroxytetradecanoyl-[acyl-carrier protein] <=> UDP-2,3-bis(3-hydroxytetradecanoyl)glucosamine + Acyl-carrier protein (R04550, EC 2.3.1.191). Catalysed by UDP-3-O-[3-hydroxymyristoyl] glucosamine N-acyltransferase: 127249447.
4. UDP-2,3-bis(3-hydroxytetradecanoyl)glucosamine <=> Lipid X. Reaction R04549. No gene is listed for this step.
5. UDP-2,3-bis(3-hydroxytetradecanoyl)glucosamine + Lipid X <=> Lipid A disaccharide. UDP-2,3-bis(3-hydroxytetradecanoyl)glucosamine + Lipid X <=> UDP + Lipid A disaccharide (R04606, EC 2.4.1.182). Catalysed by lipid-A-disaccharide synthase: 127251306.
6. Lipid A disaccharide <=> 2,3,2'3'-Tetrakis(3-hydroxytetradecanoyl)-D-glucosaminyl-1,6-beta-D-glucosamine 1,4'-bisphosphate. ATP + Lipid A disaccharide <=> ADP + 2,3,2'3'-Tetrakis(3-hydroxytetradecanoyl)-D-glucosaminyl-1,6-beta-D-glucosamine 1,4'-bisphosphate (R04657, EC 2.7.1.130). Catalysed by tetraacyldisaccharide 4'-kinase: 127254803.
7. 2,3,2'3'-Tetrakis(3-hydroxytetradecanoyl)-D-glucosaminyl-1,6-beta-D-glucosamine 1,4'-bisphosphate <=> 3-Deoxy-D-manno-octulosonyl-lipid IV(A). 2,3,2'3'-Tetrakis(3-hydroxytetradecanoyl)-D-glucosaminyl-1,6-beta-D-glucosamine 1,4'-bisphosphate + CMP-3-deoxy-D-manno-octulosonate <=> 3-Deoxy-D-manno-octulosonyl-lipid IV(A) + CMP (R04658, EC 2.4.99.12). Catalysed by 3-deoxy-D-manno-octulosonic-acid transferase: 127250862.
8. 3-Deoxy-D-manno-octulosonyl-lipid IV(A) <=> KDO2-lipid IVA. 3-Deoxy-D-manno-octulosonyl-lipid IV(A) + CMP-3-deoxy-D-manno-octulosonate <=> KDO2-lipid IVA + CMP (R05074, EC 2.4.99.13). Catalysed by 3-deoxy-D-manno-octulosonic-acid transferase: 127250862.
9. KDO2-lipid IVA <=> Lauroyl-KDO2-lipid IV(A). Reaction R05146. No gene is listed for this step.
10. Lauroyl-KDO2-lipid IV(A) <=> KDO2-lipid A. Reaction R05075. No gene is listed for this step.

Siroheme biosynthesis, glutamyl-tRNA => siroheme (module M00846, partly present):
1. L-Glutamyl-tRNA(Glu) <=> (S)-4-Amino-5-oxopentanoate. Reaction R04109 (127248229, 127256558), as in step 2 of module M00121.
2. (S)-4-Amino-5-oxopentanoate <=> 5-Aminolevulinate. Reaction R02272 (127264239), as in step 3 of module M00121.
3. 5-Aminolevulinate <=> Porphobilinogen. Reaction R00036 (127256970), as in step 4 of module M00121.
4. Porphobilinogen <=> Hydroxymethylbilane. Reaction R00084 (127254510), as in step 5 of module M00121.
5. Hydroxymethylbilane <=> Uroporphyrinogen III. Reaction R03165 (127246774), as in step 6 of module M00121.
6. Uroporphyrinogen III <=> Precorrin 2. 2 S-Adenosyl-L-methionine + Uroporphyrinogen III <=> 2 S-Adenosyl-L-homocysteine + Precorrin 2 (R03194, EC 2.1.1.107). Catalysed by uroporphyrin-III C-methyltransferase: 127244756.
7. Precorrin 2 <=> Sirohydrochlorin. Reaction R03947. No gene is listed for this step.
8. Sirohydrochlorin <=> Siroheme. Siroheme + 2 H+ <=> Fe2+ + Sirohydrochlorin (R02864, EC 4.99.1.4). Catalysed by sirohydrochlorin ferrochelatase: 127258119.

Adenine ribonucleotide degradation, AMP => Urate (module M00958, partly present):
1. AMP <=> IMP. AMP + H2O <=> IMP + Ammonia (R00181, EC 3.5.4.6). Catalysed by AMP deaminase: 127239758, 127261775.
2. IMP <=> Inosine. IMP + H2O <=> Inosine + Orthophosphate (R01126, EC 3.1.3.5). Catalysed by 5'/3'-nucleotidase: 127250581, 127263206.
3. From the substrate of step 1: AMP <=> Adenosine. AMP + H2O <=> Adenosine + Orthophosphate (R00183, EC 3.1.3.5). Catalysed by 5'/3'-nucleotidase: 127250581, 127263206.
4. Adenosine <=> Inosine. Reaction R01560. No gene is listed for this step.
5. Inosine <=> Hypoxanthine. Reaction R01863. No gene is listed for this step.
6. Hypoxanthine <=> Xanthine. Hypoxanthine + NAD+ + H2O <=> Xanthine + NADH + H+ (R01768, EC 1.17.1.4). Catalysed by xanthine dehydrogenase/oxidase: 127259147, 127259152. Alternatively: Hypoxanthine + Oxygen + H2O <=> Xanthine + Hydrogen peroxide (R01769, EC 1.17.3.2). Catalysed by xanthine dehydrogenase/oxidase: 127259147, 127259152.
7. Xanthine <=> Urate. Xanthine + NAD+ + H2O <=> Urate + NADH + H+ (R02103, EC 1.17.1.4). Catalysed by xanthine dehydrogenase/oxidase: 127259147, 127259152. Alternatively: Xanthine + H2O + Oxygen <=> Urate + Hydrogen peroxide (R02107, EC 1.17.3.2). Catalysed by xanthine dehydrogenase/oxidase: 127259147, 127259152.

Ubiquinone biosynthesis, eukaryotes, 4-hydroxybenzoate + polyprenyl-PP => ubiquinone (module M00128, partly present):
1. 4-Hydroxybenzoate + all-trans-Polyprenyl diphosphate <=> 4-Hydroxy-3-polyprenylbenzoate. all-trans-Polyprenyl diphosphate + 4-Hydroxybenzoate <=> 4-Hydroxy-3-polyprenylbenzoate + Diphosphate (R05000, EC 2.5.1.39). Catalysed by 4-hydroxybenzoate polyprenyltransferase: 127245025.
2. 4-Hydroxy-3-polyprenylbenzoate <=> 3,4-Dihydroxy-5-polyprenylbenzoate. 4-Hydroxy-3-polyprenylbenzoate + 2 Reduced [2Fe-2S] ferredoxin + Oxygen + 2 H+ <=> 3,4-Dihydroxy-5-polyprenylbenzoate + 2 Oxidized [2Fe-2S] ferredoxin + H2O (R08770, EC 1.14.15.45). Catalysed by 4-hydroxy-3-polyprenylbenzoate 5-hydroxylase / 2-methoxy-6-polyprenylphenol 4-hydroxylase: 127261752.
3. 3,4-Dihydroxy-5-polyprenylbenzoate <=> 3-Methoxy-4-hydroxy-5-polyprenylbenzoate. 3,4-Dihydroxy-5-polyprenylbenzoate + S-Adenosyl-L-methionine <=> 3-Methoxy-4-hydroxy-5-polyprenylbenzoate + S-Adenosyl-L-homocysteine (R08771, EC 2.1.1.114). Catalysed by polyprenyldihydroxybenzoate methyltransferase / 3-demethylubiquinol 3-O-methyltransferase: 127247056.
4. 3-Methoxy-4-hydroxy-5-polyprenylbenzoate <=> 2-Polyprenyl-6-methoxyphenol. 3-Methoxy-4-hydroxy-5-polyprenylbenzoate <=> 2-Polyprenyl-6-methoxyphenol + CO2 (R08772, EC 4.1.1.130). Catalysed by 4-hydroxy-3-methoxy-5-polyprenylbenzoate decarboxylase: 127245437.
5. 2-Polyprenyl-6-methoxyphenol <=> 2-Methoxy-6-all-trans-polyprenyl-1,4-benzoquinol. 2-Polyprenyl-6-methoxyphenol + 2 Reduced [2Fe-2S] ferredoxin + Oxygen + 2 H+ <=> 2-Methoxy-6-all-trans-polyprenyl-1,4-benzoquinol + 2 Oxidized [2Fe-2S] ferredoxin + H2O (R13426, EC 1.14.15.46). Catalysed by 4-hydroxy-3-polyprenylbenzoate 5-hydroxylase / 2-methoxy-6-polyprenylphenol 4-hydroxylase: 127261752.
6. 2-Methoxy-6-all-trans-polyprenyl-1,4-benzoquinol <=> 5-Methoxy-2-methyl-3-(all-trans-polyprenyl)benzene-1,4-diol. S-Adenosyl-L-methionine + 2-Methoxy-6-all-trans-polyprenyl-1,4-benzoquinol <=> S-Adenosyl-L-homocysteine + 5-Methoxy-2-methyl-3-(all-trans-polyprenyl)benzene-1,4-diol (R09737, EC 2.1.1.201). Catalysed by 2-methoxy-6-polyprenyl-1,4-benzoquinol methylase: 127239736.
7. 5-Methoxy-2-methyl-3-(all-trans-polyprenyl)benzene-1,4-diol => 2-Polyprenyl-3-methyl-6-methoxy-1,4-benzoquinone. Reaction R13456. No gene is listed for this step.
8. 2-Polyprenyl-3-methyl-6-methoxy-1,4-benzoquinone <=> 2-Polyprenyl-3-methyl-5-hydroxy-6-methoxy-1,4-benzoquinone. Reaction R13408. No gene is listed for this step.
9. 2-Polyprenyl-3-methyl-5-hydroxy-6-methoxy-1,4-benzoquinone <=> Ubiquinone. 2-Polyprenyl-3-methyl-5-hydroxy-6-methoxy-1,4-benzoquinone + S-Adenosyl-L-methionine <=> Ubiquinone + S-Adenosyl-L-homocysteine (R08781, EC 2.1.1.64). Catalysed by polyprenyldihydroxybenzoate methyltransferase / 3-demethylubiquinol 3-O-methyltransferase: 127247056.

Malonate semialdehyde pathway, propanoyl-CoA => acetyl-CoA (module M00013, partly present):
1. Propanoyl-CoA <=> Propenoyl-CoA. Propanoyl-CoA + Oxygen <=> Propenoyl-CoA + Hydrogen peroxide (R12356, EC 1.3.3.6). Catalysed by acyl-CoA oxidase: 127240284, 127240590, 127251093, 127255523, 127265897.
2. Propenoyl-CoA <=> 3-Hydroxypropionyl-CoA. 3-Hydroxypropionyl-CoA <=> Propenoyl-CoA + H2O (R03045, EC 4.2.1.17). Catalysed by enoyl-CoA hydratase: 127249103.
3. 3-Hydroxypropionyl-CoA <=> 3-Hydroxypropanoate. 3-Hydroxypropanoate + CoA <=> 3-Hydroxypropionyl-CoA + H2O (R03158, EC 3.1.2.4). Catalysed by 3-hydroxyisobutyryl-CoA hydrolase: 127243611, 127246393, 127247081, 127262581, 127264044.
4. 3-Hydroxypropanoate <=> 3-Oxopropanoate. 3-Hydroxypropanoate + NAD+ <=> 3-Oxopropanoate + NADH + H+ (R01608, EC 1.1.1.59). Catalysed by 3-hydroxyisobutyrate/3-hydroxypropionate dehydrogenase: 127249660.
5. 3-Oxopropanoate <=> Acetyl-CoA. 3-Oxopropanoate + CoA + NAD+ <=> Acetyl-CoA + CO2 + NADH + H+ (R00705, EC 1.2.1.18, 1.2.1.27). Catalysed by malonate-semialdehyde dehydrogenase (acetylating) / methylmalonate-semialdehyde dehydrogenase: 127259550, 127262497. Alternatively: 3-Oxopropanoate + CoA + NADP+ <=> Acetyl-CoA + CO2 + NADPH + H+ (R00706, EC 1.2.1.18). Catalysed by malonate-semialdehyde dehydrogenase (acetylating) / methylmalonate-semialdehyde dehydrogenase: 127259550, 127262497.

Purine degradation, xanthine => urea (module M00546, partly present):
1. Xanthine <=> Urate. Reaction R02103 (127259147, 127259152), as in step 7 of module M00958. Alternatively: Reaction R02107 (127259147, 127259152), as in step 7 of module M00958.
2. Urate <=> 5-Hydroxyisourate. Urate + Oxygen + H2O <=> 5-Hydroxyisourate + Hydrogen peroxide (R02106, EC 1.7.3.3). Catalysed by urate oxidase: 127259913.
3. 5-Hydroxyisourate <=> 5-Hydroxy-2-oxo-4-ureido-2,5-dihydro-1H-imidazole-5-carboxylate. 5-Hydroxyisourate + H2O <=> 5-Hydroxy-2-oxo-4-ureido-2,5-dihydro-1H-imidazole-5-carboxylate (R06601, EC 3.5.2.17). Catalysed by 5-hydroxyisourate hydrolase / 2-oxo-4-hydroxy-4-carboxy-5-ureidoimidazoline decarboxylase: 127246927.
4. 5-Hydroxy-2-oxo-4-ureido-2,5-dihydro-1H-imidazole-5-carboxylate <=> (S)-Allantoin. 5-Hydroxy-2-oxo-4-ureido-2,5-dihydro-1H-imidazole-5-carboxylate <=> (S)-Allantoin + CO2 (R06604, EC 4.1.1.97). Catalysed by 5-hydroxyisourate hydrolase / 2-oxo-4-hydroxy-4-carboxy-5-ureidoimidazoline decarboxylase: 127246927.
5. (S)-Allantoin <=> Allantoate. (S)-Allantoin + H2O <=> Allantoate (R02425, EC 3.5.2.5). Catalysed by allantoinase: 127247864.
6. Allantoate <=> Urea. Reaction R02422. No gene is listed for this step.

Ornithine-ammonia cycle (module M00978, partly present):
1. Ammonia <=> L-Glutamine. ATP + L-Glutamate + Ammonia <=> ADP + Orthophosphate + L-Glutamine (R00253, EC 6.3.1.2). Catalysed by glutamine synthetase: 127240553, 127241907, 127248731, 127249137, 127260288, 127263064.
2. L-Glutamine <=> Carbamoyl phosphate. 2 ATP + L-Glutamine + HCO3- + H2O <=> 2 ADP + Orthophosphate + L-Glutamate + Carbamoyl phosphate (R00575, EC 6.3.5.5). Catalysed by carbamoyl-phosphate synthase large subunit: 127250314; carbamoyl-phosphate synthase small subunit: 127248880.
3. Carbamoyl phosphate <=> L-Citrulline. Reaction R01398 (127247348), as in step 1 of module M00844.
4. L-Citrulline <=> N-(L-Arginino)succinate. Reaction R01954 (127262582), as in step 2 of module M00844.
5. N-(L-Arginino)succinate <=> L-Arginine. Reaction R01086 (127261384), as in step 3 of module M00844.
6. L-Arginine <=> CO2 + Ammonia. Reaction R13308. No gene is listed for this step.

Ascorbate biosynthesis, animals, glucose-1P => ascorbate (module M00129, partly present):
1. D-Glucose 1-phosphate <=> UDP-glucose. Reaction R00289 (127242274, 127251637, 127262606, 127246463, 127244797), as in step 1 of module M00854.
2. UDP-glucose <=> UDP-glucuronate. Reaction R00286 (127240630, 127244438, 127258454, 127262847), as in step 1 of module M00997.
3. UDP-glucuronate <=> beta-D-Glucuronoside. Reaction R01383. No gene is listed for this step.
4. beta-D-Glucuronoside <=> D-Glucuronate. Reaction R01478. No gene is listed for this step.
5. D-Glucuronate <=> L-Gulonate. L-Gulonate + NADP+ <=> D-Glucuronate + NADPH + H+ (R01481, EC 1.1.1.2). Catalysed by alcohol dehydrogenase (NADP+): 127251026, 127252004, 127252007, 127252008.
6. L-Gulonate <=> L-Gulono-1,4-lactone. Reaction R02933. No gene is listed for this step.
7. L-Gulono-1,4-lactone => Ascorbate. L-Gulono-1,4-lactone + Oxygen <=> L-xylo-Hexulonolactone + Hydrogen peroxide (R03184, EC 1.1.3.8). Catalysed by L-gulonolactone oxidase: 127250745, 127266329. Then: Ascorbate <=> L-xylo-Hexulonolactone (R00647). Non-enzymatic. Alternatively: L-Gulono-1,4-lactone + Oxygen <=> Ascorbate + Hydrogen peroxide (R10053, EC 1.1.3.8). Catalysed by L-gulonolactone oxidase: 127250745, 127266329.

Pantothenate biosynthesis, valine/L-aspartate => pantothenate (module M00119, partly present):
1. L-Valine <=> 3-Methyl-2-oxobutanoic acid. Reaction R01214 (127246857, 127258604), as in step 5 of module M00019.
2. 3-Methyl-2-oxobutanoic acid <=> 2-Dehydropantoate. 5,10-Methylenetetrahydrofolate + 3-Methyl-2-oxobutanoic acid + H2O <=> Tetrahydrofolate + 2-Dehydropantoate (R01226, EC 2.1.2.11). Catalysed by 3-methyl-2-oxobutanoate hydroxymethyltransferase: 127260251.
3. 2-Dehydropantoate <=> (R)-Pantoate. Reaction R02472. No gene is listed for this step.
4. New starting compound: L-Aspartate <=> beta-Alanine. L-Aspartate <=> beta-Alanine + CO2 (R00489, EC 4.1.1.15). Catalysed by glutamate decarboxylase: 127242480, 127242488, 127246041, 127248728, 127252887, 127257796.
5. (R)-Pantoate + beta-Alanine <=> Pantothenate. ATP + (R)-Pantoate + beta-Alanine <=> AMP + Diphosphate + Pantothenate (R02473, EC 6.3.2.1). Catalysed by pantoate--beta-alanine ligase: 127242944.

beta-Oxidation, peroxisome, VLCFA (module M00861, partly present):
1. (6Z,9Z,12Z,15Z,18Z,21Z)-Tetracosahexaenoyl-CoA => (2E,6Z,9Z,12Z,15Z,18Z,21Z)-Tetracosaheptaenoyl-CoA. (6Z,9Z,12Z,15Z,18Z,21Z)-Tetracosahexaenoyl-CoA + Oxygen <=> (2E,6Z,9Z,12Z,15Z,18Z,21Z)-Tetracosaheptaenoyl-CoA + Hydrogen peroxide (R07934, EC 1.3.3.6). Catalysed by acyl-CoA oxidase: 127240284, 127240590, 127251093, 127255523, 127265897.
2. (2E,6Z,9Z,12Z,15Z,18Z,21Z)-Tetracosaheptaenoyl-CoA => (3R,6Z,9Z,12Z,15Z,18Z,21Z)-3-Hydroxytetracosahexaenoyl-CoA. Reaction R07935. No gene is listed for this step.
3. (3R,6Z,9Z,12Z,15Z,18Z,21Z)-3-Hydroxytetracosahexaenoyl-CoA => (6Z,9Z,12Z,15Z,18Z,21Z)-3-Oxotetracosahexaenoyl-CoA. Reaction R07936. No gene is listed for this step.
4. (6Z,9Z,12Z,15Z,18Z,21Z)-3-Oxotetracosahexaenoyl-CoA => (4Z,7Z,10Z,13Z,16Z,19Z)-Docosahexaenoyl-CoA. (4Z,7Z,10Z,13Z,16Z,19Z)-Docosahexaenoyl-CoA + Acetyl-CoA <=> CoA + (6Z,9Z,12Z,15Z,18Z,21Z)-3-Oxotetracosahexaenoyl-CoA (R07937, EC 2.3.1.16). Catalysed by acetyl-CoA acyltransferase 1: 127244323, 127250246, 127259206.
5. New starting compound: (6Z,9Z,12Z,15Z,18Z)-Tetracosapentaenoyl-CoA => (2E,6Z,9Z,12Z,15Z,18Z)-Tetracosahexaenoyl-CoA. (6Z,9Z,12Z,15Z,18Z)-Tetracosapentaenoyl-CoA + Oxygen <=> (2E,6Z,9Z,12Z,15Z,18Z)-Tetracosahexaenoyl-CoA + Hydrogen peroxide (R07950, EC 1.3.3.6). Catalysed by acyl-CoA oxidase: 127240284, 127240590, 127251093, 127255523, 127265897.
6. (2E,6Z,9Z,12Z,15Z,18Z)-Tetracosahexaenoyl-CoA => (3R,6Z,9Z,12Z,15Z,18Z)-3-Hydroxytetracosapentaenoyl-CoA. Reaction R07951. No gene is listed for this step.
7. (3R,6Z,9Z,12Z,15Z,18Z)-3-Hydroxytetracosapentaenoyl-CoA => (6Z,9Z,12Z,15Z,18Z)-3-Oxotetracosapentaenoyl-CoA. Reaction R07952. No gene is listed for this step.
8. (6Z,9Z,12Z,15Z,18Z)-3-Oxotetracosapentaenoyl-CoA => (4Z,7Z,10Z,13Z,16Z)-Docosapentaenoyl-CoA. (4Z,7Z,10Z,13Z,16Z)-Docosapentaenoyl-CoA + Acetyl-CoA <=> CoA + (6Z,9Z,12Z,15Z,18Z)-3-Oxotetracosapentaenoyl-CoA (R07953, EC 2.3.1.16). Catalysed by acetyl-CoA acyltransferase 1: 127244323, 127250246, 127259206.

Pantothenate biosynthesis, 2-oxoisovalerate/spermine => pantothenate (module M00913, partly present):
1. 3-Methyl-2-oxobutanoic acid <=> 2-Dehydropantoate. Reaction R01226 (127260251), as in step 2 of module M00119.
2. 2-Dehydropantoate <=> (R)-Pantoate. Reaction R02472. No gene is listed for this step.
3. New starting compound: Spermine <=> 3-Aminopropanal. Spermine + Oxygen + H2O <=> Spermidine + 3-Aminopropanal + Hydrogen peroxide (R09076, EC 1.5.3.16, 1.5.3.17). Catalysed by spermine oxidase: 127252049, 127264769, 127266332; polyamine oxidase: 127245089, 127261951; polyamine oxidase: 127247546, 127253966, 127262074.
4. 3-Aminopropanal <=> beta-Alanine. 3-Aminopropanal + NAD+ + H2O <=> beta-Alanine + NADH + H+ (R00904, EC 1.2.1.3). Catalysed by aldehyde dehydrogenase (NAD+): 127242822, 127246638, 127248543, 127248550, 127249101, 127255186, 127257148, 127259134, 127261724; aldehyde dehydrogenase family 7 member A1: 127240224.
5. (R)-Pantoate + beta-Alanine <=> Pantothenate. Reaction R02473 (127242944), as in step 5 of module M00119.

Phenylalanine biosynthesis, chorismate => phenylpyruvate => phenylalanine (module M00024, partly present):
1. Chorismate <=> Prephenate. Reaction R01715 (127242010, 127242954, 127265570), as in step 1 of module M00910.
2. Prephenate <=> Phenylpyruvate. Prephenate <=> Phenylpyruvate + H2O + CO2 (R01373, EC 4.2.1.51, 4.2.1.91). Catalysed by arogenate/prephenate dehydratase: 127239410, 127244018, 127253750, 127254263.
3. Phenylpyruvate <=> L-Phenylalanine. L-Phenylalanine + 2-Oxoglutarate <=> Phenylpyruvate + L-Glutamate (R00694, EC 2.6.1.1, 2.6.1.5, 2.6.1.9). Catalysed by aspartate aminotransferase, chloroplastic: 127255933; tyrosine aminotransferase: 127247807, 127248078, 127266152, 127266153; histidinol-phosphate aminotransferase: 127244248, 127263670; aspartate aminotransferase, cytoplasmic: 127243477, 127263757; aspartate aminotransferase, mitochondrial: 127254163; bifunctional aspartate aminotransferase and glutamate/aspartate-prephenate aminotransferase: 127258587.

Methionine degradation (module M00035, partly present):
1. L-Methionine <=> S-Adenosyl-L-methionine. Reaction R00177 (127239673, 127250893, 127252592, 127262208), as in step 1 of module M00034.
2. S-Adenosyl-L-methionine <=> S-Adenosyl-L-homocysteine. S-Adenosyl-L-methionine + DNA cytosine <=> S-Adenosyl-L-homocysteine + 5-Methylcytosine in DNA (R04858, EC 2.1.1.37). Catalysed by DNA (cytosine-5)-methyltransferase 1: 127253931, 127256025, 127260982; DNA (cytosine-5)-methyltransferase 3: 127260766.
3. S-Adenosyl-L-homocysteine <=> L-Homocysteine. S-Adenosyl-L-homocysteine + H2O <=> Adenosine + L-Homocysteine (R00192, EC 3.13.2.1). Catalysed by adenosylhomocysteinase: 127241974, 127249303, 127249304.
4. L-Serine + L-Homocysteine <=> L-Cystathionine. Reaction R01290. No gene is listed for this step.

CMP-KDO biosynthesis, ribulose-5P => CMP-KDO (module M00063, partly present):
1. D-Ribulose 5-phosphate <=> D-Arabinose 5-phosphate. D-Arabinose 5-phosphate <=> D-Ribulose 5-phosphate (R01530, EC 5.3.1.13). Catalysed by arabinose-5-phosphate isomerase: 127255106.
2. D-Arabinose 5-phosphate <=> 3-Deoxy-D-manno-octulosonate 8-phosphate. 3-Deoxy-D-manno-octulosonate 8-phosphate + Orthophosphate <=> Phosphoenolpyruvate + D-Arabinose 5-phosphate + H2O (R03254, EC 2.5.1.55). Catalysed by 2-dehydro-3-deoxyphosphooctonate aldolase (KDO 8-P synthase): 127253318.
3. 3-Deoxy-D-manno-octulosonate 8-phosphate <=> 3-Deoxy-D-manno-octulosonate. Reaction R03350. No gene is listed for this step.
4. 3-Deoxy-D-manno-octulosonate <=> CMP-3-deoxy-D-manno-octulosonate. CTP + 3-Deoxy-D-manno-octulosonate <=> Diphosphate + CMP-3-deoxy-D-manno-octulosonate (R03351, EC 2.7.7.38). Catalysed by 3-deoxy-manno-octulosonate cytidylyltransferase (CMP-KDO synthetase): 127266105.

Isoleucine biosynthesis, pyruvate => 2-oxobutanoate (module M00535, partly present):
1. Pyruvate <=> (R)-2-Methylmalate. Reaction R07399. No gene is listed for this step.
2. (R)-2-Methylmalate <=> 2-Methylmaleate. (R)-2-Methylmalate <=> 2-Methylmaleate + H2O (R03896, EC 4.2.1.35). Catalysed by 3-isopropylmalate/(R)-2-methylmalate dehydratase large subunit: 127264745, 127266444; 3-isopropylmalate/(R)-2-methylmalate dehydratase small subunit: 127240064.
3. 2-Methylmaleate <=> D-erythro-3-Methylmalate. 2-Methylmaleate + H2O <=> D-erythro-3-Methylmalate (R03898, EC 4.2.1.35). Catalysed by 3-isopropylmalate/(R)-2-methylmalate dehydratase large subunit: 127264745, 127266444; 3-isopropylmalate/(R)-2-methylmalate dehydratase small subunit: 127240064.
4. D-erythro-3-Methylmalate <=> 2-Oxobutanoate. 2-Oxobutanoate + CO2 + NADH + H+ <=> D-erythro-3-Methylmalate + NAD+ (R00994, EC 1.1.1.85). Catalysed by 3-isopropylmalate dehydrogenase: 127259524.

Galactose degradation, Leloir pathway, galactose => alpha-D-glucose-1P (module M00632, partly present):
1. D-Galactose <=> alpha-D-Galactose (R10619, EC 5.1.3.3). Catalysed by aldose 1-epimerase: 127243446, 127243636, 127246147.
2. alpha-D-Galactose <=> alpha-D-Galactose 1-phosphate. Reaction R01092. No gene is listed for this step.
3. alpha-D-Galactose 1-phosphate + UDP-glucose <=> UDP-alpha-D-galactose + D-Glucose 1-phosphate. UDP-glucose + alpha-D-Galactose 1-phosphate <=> D-Glucose 1-phosphate + UDP-alpha-D-galactose (R00955, EC 2.7.7.12). Catalysed by UDPglucose--hexose-1-phosphate uridylyltransferase: 127264840.
4. UDP-alpha-D-galactose <=> UDP-glucose. UDP-glucose <=> UDP-alpha-D-galactose (R00291, EC 5.1.3.2). Catalysed by UDP-glucose 4-epimerase: 127243603, 127250538, 127265450.

Keratan sulfate degradation (module M00079, partly present):
1. Keratan sulfate <=> (Gal)2 (GlcNAc)2 (S)3. Reaction R07805. No gene is listed for this step.
2. (Gal)2 (GlcNAc)2 (S)3 <=> (Gal)2 (GlcNAc)2 (S)2. Reaction R07806. No gene is listed for this step.
3. (Gal)2 (GlcNAc)2 (S)2 <=> (Gal)1 (GlcNAc)2 (S)2. G01977 + H2O <=> G13073 + D-Galactose (R07807, EC 3.2.1.23). Catalysed by beta-galactosidase: 127254560.
4. (Gal)1 (GlcNAc)2 (S)2 <=> (Gal)1 (GlcNAc)2 (S)1. Reaction R07808. No gene is listed for this step.
5. (Gal)1 (GlcNAc)2 (S)1 <=> (Gal)1 (GlcNAc)1 (S)1. G13074 + H2O <=> G01391 + N-Acetyl-D-glucosamine (R07809, EC 3.2.1.52). Catalysed by hexosaminidase: 127257759, 127259949, 127260189.
* Alternative to steps 4-5: (Gal)1 (GlcNAc)2 (S)2 <=> (Gal)1 (GlcNAc)1 (S)1. G13073 + H2O <=> G01391 + N-Acetyl-D-glucosamine 6-sulfate (R07810, EC 3.2.1.52). Catalysed by hexosaminidase: 127257759, 127259949, 127260189.

Betaine degradation, bacteria, betaine => pyruvate (module M00975, partly present):
1. Betaine <=> N,N-Dimethylglycine. Reaction R13016. No gene is listed for this step.
2. N,N-Dimethylglycine <=> Sarcosine. Reaction R01564 or R01565 or R13028. No gene is listed for this step.
3. Sarcosine <=> Glycine. Sarcosine + H2O + Oxygen <=> Glycine + Formaldehyde + Hydrogen peroxide (R00610, EC 1.5.3.1). Catalysed by sarcosine oxidase / L-pipecolate oxidase: 127255876.
4. Glycine <=> L-Serine. Reaction R00945 (127243527, 127248353, 127249197, 127260930, 127261064, 127262296), as in step 6 of module M00532.
5. L-Serine <=> Pyruvate. L-Serine <=> Pyruvate + Ammonia (R00220, EC 4.3.1.19). Catalysed by threonine dehydratase: 127250941, 127250996, 127251122, 127266323.

Melatonin biosynthesis, plants, tryptophan => serotonin => melatonin (module M00936, partly present):
1. L-Tryptophan <=> Tryptamine. L-Tryptophan <=> Tryptamine + CO2 (R00685, EC 4.1.1.105, 4.1.1.28). Catalysed by aromatic-L-amino-acid/L-tryptophan decarboxylase: 127247165, 127249458, 127259200.
2. Tryptamine <=> Serotonin. Reaction R12659. No gene is listed for this step.
3. Serotonin <=> N-Acetylserotonin. Acetyl-CoA + Serotonin <=> CoA + N-Acetylserotonin (R02911, EC 2.3.1.87). Catalysed by aralkylamine N-acetyltransferase: 127251634, 127261644.
4. N-Acetylserotonin <=> Melatonin. S-Adenosyl-L-methionine + N-Acetylserotonin <=> S-Adenosyl-L-homocysteine + Melatonin (R03130, EC 2.1.1.4). Catalysed by caffeic acid 3-O-methyltransferase / acetylserotonin O-methyltransferase / flavone 3'-O-methyltransferase: 127246917, 127256425; acetylserotonin O-methyltransferase, plant: 127252345, 127264906, 127265133, 127265230, 127265479, 127265695, 127265766, 127265802, 127265846, 127265863.

GPI-anchor remodeling (module M00983, partly present):
1. C22970 <=> C22971. C22970 + H2O <=> C22971 + Hexadecanoic acid (R13398, EC 3.-.-.-). Catalysed by GPI inositol-deacylase: 127242099.
2. C22971 <=> C22963. C22971 + H2O <=> C22963 + Ethanolamine phosphate (R13399, EC 3.1.-.-). Catalysed by ethanolamine phosphate phosphodiesterase: 127243471.
3. C22963 <=> C22964. C22963 + H2O <=> C22964 + Unsaturated fatty acid (R13394, EC 3.1.1.-). Catalysed by post-GPI attachment to proteins factor 3: 127245932, 127246441, 127254508, 127256244.
4. C22964 <=> C22965. Reaction R13396. No gene is listed for this step.

Inositol phosphate metabolism, PI=> PIP2 => Ins(1,4,5)P3 => Ins(1,3,4,5)P4 (module M00130, partly present):
1. 1-Phosphatidyl-D-myo-inositol <=> 1-Phosphatidyl-1D-myo-inositol 4-phosphate. ATP + 1-Phosphatidyl-D-myo-inositol <=> ADP + 1-Phosphatidyl-1D-myo-inositol 4-phosphate (R03361, EC 2.7.1.67). Catalysed by phosphatidylinositol 4-kinase A: 127255319, 127262640; phosphatidylinositol 4-kinase B: 127258148.
2. 1-Phosphatidyl-1D-myo-inositol 4-phosphate <=> 1-Phosphatidyl-D-myo-inositol 4,5-bisphosphate. ATP + 1-Phosphatidyl-1D-myo-inositol 4-phosphate <=> ADP + 1-Phosphatidyl-D-myo-inositol 4,5-bisphosphate (R03469, EC 2.7.1.68). Catalysed by 1-phosphatidylinositol-4-phosphate 5-kinase: 127241675, 127246432, 127247002, 127256759, 127257151, 127261162, 127264294, 127265046, 127265168.
3. 1-Phosphatidyl-D-myo-inositol 4,5-bisphosphate <=> D-myo-Inositol 1,4,5-trisphosphate. Reaction R03435. No gene is listed for this step.
4. D-myo-Inositol 1,4,5-trisphosphate <=> 1D-myo-Inositol 1,3,4,5-tetrakisphosphate. Reaction R03433. No gene is listed for this step.

Phosphatidylcholine (PC) biosynthesis, choline => PC (module M00090, partly present):
1. Choline <=> Choline phosphate. ATP + Choline <=> ADP + Choline phosphate (R01021, EC 2.7.1.32). Catalysed by choline/ethanolamine kinase: 127246410, 127247109, 127249974, 127257385.
2. Choline phosphate <=> CDP-choline. CTP + Choline phosphate <=> Diphosphate + CDP-choline (R01890, EC 2.7.7.15). Catalysed by choline-phosphate cytidylyltransferase: 127247087, 127266001.
3. CDP-choline <=> Phosphatidylcholine. Reaction R01321. No gene is listed for this step.

Phosphatidylethanolamine (PE) biosynthesis, PA => PS => PE (module M00093, partly present):
1. Phosphatidate <=> CDP-diacylglycerol. CTP + Phosphatidate <=> Diphosphate + CDP-diacylglycerol (R01799, EC 2.7.7.41). Catalysed by phosphatidate cytidylyltransferase: 127247457, 127249357, 127254926, 127261931, 127266533.
2. CDP-diacylglycerol <=> Phosphatidylserine. Reaction R01800. No gene is listed for this step.
3. Phosphatidylserine <=> Phosphatidylethanolamine. Phosphatidylserine <=> Phosphatidylethanolamine + CO2 (R02055, EC 4.1.1.65). Catalysed by phosphatidylserine decarboxylase: 127255521, 127262047.

Glycogen degradation, glycogen => glucose-6P (module M00855, partly present):
1. Starch <=> D-Glucose 1-phosphate. Starch + Orthophosphate <=> Amylose + D-Glucose 1-phosphate (R02111, EC 2.4.1.1). Catalysed by glycogen phosphorylase: 127243491, 127245285, 127259775; 4-alpha-glucanotransferase: 127240600, 127264101.
2. D-Glucose 1-phosphate <=> D-Glucose 6-phosphate (R08639, EC 5.4.2.2). Catalysed by phosphoglucomutase: 127245917, 127260998.

Flavanone biosynthesis, p-coumaroyl-CoA => liquiritigenin (module M00940, partly present):
1. p-Coumaroyl-CoA <=> Isoliquiritigenin. p-Coumaroyl-CoA + 3 Malonyl-CoA + NADPH + H+ <=> Isoliquiritigenin + 4 CoA + 3 CO2 + NADP+ + H2O (R06568, EC 2.3.1.170). Catalysed by chalcone synthase: 127249220.
2. Isoliquiritigenin <=> Liquiritigenin (R06556, EC 5.5.1.6). Catalysed by chalcone isomerase: 127242911, 127245927.

Further reactions:
* trans-Hex-2-enoyl-CoA <=> Hexanoyl-CoA. trans-Hex-2-enoyl-CoA + NADPH + H+ <=> Hexanoyl-CoA + NADP+ (R06985, EC 1.3.1.38). Catalysed by mitochondrial enoyl-[acyl-carrier protein] reductase / trans-2-enoyl-CoA reductase: 127239386.
* trans-Oct-2-enoyl-CoA <=> Octanoyl-CoA. Octanoyl-CoA + NADP+ <=> trans-Oct-2-enoyl-CoA + NADPH + H+ (R03776, EC 1.3.1.38). Catalysed by mitochondrial enoyl-[acyl-carrier protein] reductase / trans-2-enoyl-CoA reductase: 127239386.
* trans-Dec-2-enoyl-CoA <=> Decanoyl-CoA. Decanoyl-CoA + NADP+ <=> trans-Dec-2-enoyl-CoA + NADPH + H+ (R04753, EC 1.3.1.38). Catalysed by mitochondrial enoyl-[acyl-carrier protein] reductase / trans-2-enoyl-CoA reductase: 127239386.
* 2-trans-Dodecenoyl-CoA <=> Lauroyl-CoA. Lauroyl-CoA + NADP+ <=> 2-trans-Dodecenoyl-CoA + NADPH + H+ (R03856, EC 1.3.1.38). Catalysed by mitochondrial enoyl-[acyl-carrier protein] reductase / trans-2-enoyl-CoA reductase: 127239386.
